One subsystem of EMBL GEMs Ruthenibacterium lactatiformans 585 1, a genome-scale metabolic model of Ruthenibacterium lactatiformans 585 1: 7 reactions and 12 genes.
The model file names no subsystems; reactions are grouped by the subsystem or pathway that their identifiers have in BiGG, VMH, KEGG or MetaCyc, so a group may be only a fragment of its pathway.

1. Glycerate kinase, EC 2.7.1.31
   ATP + (R)-Glycerate => D-Glycerate 2-phosphate + ADP + H+  (cytosol)
   Genes: TQ39_RS04015 [WP_050004644_1] or TQ39_RS13175 [WP_050005856_1]

2. Phosphoglycerate dehydrogenase, EC 1.1.1.95
   3-Phospho-D-glycerate + NAD+ => 3-Phosphohydroxypyruvate + H+ + NADH  (cytosol)
   Genes: TQ39_RS05345 [WP_009322190_1] or TQ39_RS10945 [WP_050005536_1] or TQ39_RS11090 [WP_050005559_1] or TQ39_RS15940 [WP_050006271_1]

3. Phosphoserine transaminase, EC 2.6.1.52
   3-Phosphohydroxypyruvate + L-Glutamate => 2-Oxoglutarate + O-Phospho-L-serine  (cytosol)
   Genes: serC [WP_009322192_1]

4. Phosphoserine phosphatase (L-serine), EC 3.1.3.3
   H2O + O-Phospho-L-serine => Phosphate + L-Serine  (cytosol)
   Genes: TQ39_RS04590 [WP_009325166_1]

5. Glycine hydroxymethyltransferase, reversible, EC 2.1.2.1
   L-Serine + 5,6,7,8-Tetrahydrofolate <=> Glycine + H2O + 5,10-Methylenetetrahydrofolate  (cytosol)
   Genes: TQ39_RS12245 [WP_050005715_1]

6. Glycine C-acetyltransferase, EC 2.3.1.37
   Acetyl-CoA + Glycine <=> L-2-Amino-3-oxobutanoate + CoA  (cytosol)

7. L-serine deaminase, EC 4.3.1.19
   L-Serine => Ammonium + Pyruvate  (cytosol)
   Genes: ilvA [WP_009325768_1] or (sdaAB [WP_009325665_1] and sdaAA [WP_050004166_1])

Genes: TQ39_RS12245, TQ39_RS04015, TQ39_RS13175, TQ39_RS05345, TQ39_RS10945, TQ39_RS11090, TQ39_RS15940, serC, TQ39_RS04590, ilvA, sdaAB, sdaAA

Subsystem: Glycine and Serine Metabolism